Arginine and proline metabolism in Escherichia coli DEC4D
Subsystem of AGORA2 Escherichia coli DEC4D, a genome-scale metabolic model of Escherichia coli DEC4D, version 2.01. It holds 44 reactions and 75 genes.

1. 1-Pyrroline-4-hydroxy-2-carboxylate aminohydrolase (decyclizing), EC 3.5.4.22
   1-Pyrroline-4-hydroxy-2-carboxylate + H2O + H+ ⇌ 2,5-Dioxopentanoate + Ammonium  (cytosol)
   Genes: BC60_RS22920

2. 5-deoxyadenosine nuclosidase
   5-Deoxyadenosine + H2O → 5-deoxyribose + Adenine  (cytosol)

3. acetylglutamate kinase, EC 2.7.2.8
   N-acetyl-L-glutamate(2-) + ATP → N-acetyl-L-gamma-glutamyl phosphate(3-) + ADP  (cytosol)
   Genes: (BC60_RS02885 or WP_001295507.1) or (WP_001295507.1 or BC60_RS02885)

4. Trans-aconitate methyltransferase, EC 2.1.1.144
   trans-Aconitate + S-Adenosyl-L-methionine → E-3-carboxy-2-pentenedioate 6-methyl ester + S-Adenosyl-L-homocysteine  (cytosol)
   Genes: BC60_RS16585 or WP_001286573.1

5. S-Adenosyl-L-methionine:[myelin-basic-protein]-arginine N-omega methyltransferase
   S-Adenosyl-L-methionine + [Myeline basic protein] L-arginine ⇌ S-Adenosyl-L-homocysteine + H+ + [Myeline basic protein] N(omega)-methyl-L-arginine  (cytosol)
   Genes: WP_000096047.1

6. acetylornithine transaminase, EC 2.6.1.11
   N(2)-acetyl-L-ornithine + 2-Oxoglutarate ⇌ 2-acetamido-5-oxopentanoate + L-glutamate  (cytosol)
   Genes: BC60_RS06200

7. glutamate 5-kinase, EC 2.7.2.11
   ATP + L-glutamate → ADP + L-Glutamate 5-phosphate  (cytosol)
   Genes: (WP_001285288.1 or BC60_RS23960) or (WP_001301837.1 or BC60_RS07355)

8. Glutamate-5-semialdehyde dehydrogenase, reversible, EC 1.2.1.41
   L-Glutamate 5-phosphate + H+ + NADPH ⇌ L-Glutamate 5-semialdehyde + NADP+ + phosphate  (cytosol)
   Genes: BC60_RS23955

9. Adenosylmethionine Decarboxylase, EC 4.1.1.50
   S-Adenosyl-L-methionine + H+ → S-Adenosylmethioninamine + CO2  (cytosol)
   Genes: BC60_RS00425

10. allophanate hydrolase, EC 3.5.1.54
   Allophanate + H2O + 3 H+ → 2 CO2 + 2 Ammonium  (cytosol)
   Genes: BC60_RS21600 and (BC60_RS21605 or BC60_RS24275)

11. amidase, EC 3.5.1.4
   4-Guanidinobutanamide + H2O → 4-Guanidinobutanoate + Ammonium  (cytosol)
   Genes: BC60_RS24070

12. 4-Guanidinobutanoate amidinohydrolase
   4-Guanidinobutanoate + H2O ⇌ 4-Aminobutanoate + Urea  (cytosol)
   Genes: BC60_RS23290 or WP_001301830.1

13. L-Arginine:glycine amidinotransferase
   4-Aminobutanoate + L-arginine ⇌ 4-Guanidinobutanoate + Ornithine  (cytosol)
   Genes: BC60_RS20825 or BC60_RS10775 or BC60_RS00960 or BC60_RS02945

14. urease, EC 3.5.1.5
   H2O + 2 H+ + Urea → CO2 + 2 Ammonium  (cytosol)
   Genes: (BC60_RS19090 and BC60_RS19080 and BC60_RS19085) or (unknown gene and (BC60_RS19075 or WP_000966485.1) and (WP_001021389.1 or BC60_RS19065) and (WP_001142971.1 or BC60_RS19070))

15. amidase, EC 3.5.1.4
   H2O + 2-Phenylacetamide → Ammonium + phenylacetate  (cytosol)
   Genes: BC60_RS24070

16. amidase, EC 3.5.1.4
   Acetamide + H2O → Acetate + Ammonium  (cytosol)
   Genes: BC60_RS24070

17. amidase, EC 3.5.1.4
   Acrylamide + H2O → acrylate + Ammonium  (cytosol)
   Genes: BC60_RS24070

18. arginine decarboxylase, EC 4.1.1.19
   L-arginine + H+ → agmatinium(2+) + CO2  (cytosol)
   Genes: BC60_RS02295 or BC60_RS08210 or (WP_000978640.1 or WP_001295380.1)

19. agmatinase, EC 3.5.3.11
   agmatinium(2+) + H2O → Putrescine + Urea  (cytosol)
   Genes: WP_000105566.1 or BC60_RS08220

20. Spermidine:putrescine 4-aminobutyltransferase
   Putrescine + Spermidine ⇌ trimethylenediaminium + Homospermidine  (cytosol)
   Genes: WP_001301705.1 or BC60_RS02985

21. Putrescine:putrescine 4-aminobutyltransferase (ammonia-forming)
   2 Putrescine ⇌ Homospermidine + Ammonium  (cytosol)
   Genes: BC60_RS02985 or WP_001301705.1

22. Putrescine Transaminase, EC 2.6.1.29
   2-Oxoglutarate + Putrescine → 4-Aminobutanal + L-glutamate  (cytosol)
   Genes: WP_001297164.1 or BC60_RS07555

23. Arginine racemase
   L-arginine ⇌ D-arginine  (cytosol)
   Genes: BC60_RS03480 or BC60_RS11290

24. Arginine succinyltransferase, EC 2.3.1.109
   L-arginine + Succinyl-CoA → CoA + H+ + N2-Succinyl-L-arginine  (cytosol)
   Genes: WP_000989419.1 or BC60_RS14355

25. Succinylarginine dihydrolase, EC 2.6.1.69
   2 H2O + 2 H+ + N2-Succinyl-L-arginine → CO2 + 2 Ammonium + N2-Succinyl-L-ornithine  (cytosol)
   Genes: BC60_RS14365 or WP_000995025.1

26. Succinylornithine transaminase, EC 2.6.1.81
   2-Oxoglutarate + N2-Succinyl-L-ornithine → L-glutamate + N2-Succinyl-L-glutamate 5-semialdehyde  (cytosol)
   Genes: BC60_RS14350

27. Succinylglutamic semialdehyde dehydrogenase, EC 1.2.1.71
   H2O + NAD+ + N2-Succinyl-L-glutamate 5-semialdehyde → 2 H+ + NADH + N2-Succinyl-L-glutamate  (cytosol)
   Genes: BC60_RS14360

28. Succinylglutamate desuccinylase, EC 3.5.1.96
   H2O + N2-Succinyl-L-glutamate → L-glutamate + Succinate  (cytosol)
   Genes: (WP_000368529.1 or BC60_RS14370) or (BC60_RS14370 or WP_000368529.1)

29. Carbamate kinase
   ATP + CO2 + Ammonium → ADP + Carbamoyl phosphate + 2 H+  (cytosol)
   Genes: WP_000661633.1 or WP_000855395.1 or BC60_RS22380 or WP_000038002.1 or BC60_RS23370

30. N-acetylornithine carbamoyltransferase, EC 2.1.3.9
   N(2)-acetyl-L-ornithine + Carbamoyl phosphate → N-Acetyl-L-citrulline + phosphate  (cytosol)
   Genes: BC60_RS08230 or WP_000087269.1 or WP_000098609.1 or BC60_RS10770

31. Creatinine iminohydrolase
   creatinine + H2O + H+ ⇌ N-Methylhydantoin + Ammonium  (cytosol)
   Genes: BC60_RS15465 or WP_001176295.1

32. L-Erythro-4-Hydroxyglutamate:2-Oxoglutarate Aminotransferase, EC 2.6.1.1
   2-Oxoglutarate + erythro-4-hydroxy-L-glutamate(1-) → 4-hydroxy-2-oxoglutarate(2-) + L-glutamate  (cytosol)
   Genes: BC60_RS20290

33. 2-dehydro-3-deoxy-phosphogluconate aldolase, EC 4.1.2.14
   4-hydroxy-2-oxoglutarate(2-) ⇌ glyoxylate + Pyruvate  (cytosol)
   Genes: (BC60_RS13840 and BC60_RS13840) or BC60_RS13840

34. gamma-glutamyl-gamma aminobutyric acid dehydrogenase, EC 1.2.1.-
   gamma-glutamyl-gamma-butyraldehyde + H2O + NADP+ ⇌ gamma-glutamyl-gamma aminobutyric acid + 2 H+ + NADPH  (cytosol)
   Genes: BC60_RS15605 or (BC60_RS05870 or WP_000799956.1)

35. Gamma-glutamyl-gamma aminobutyric acid dehydrogenase, NAD, EC 1.2.1.-
   gamma-glutamyl-gamma-butyraldehyde + H2O + NAD+ ⇌ gamma-glutamyl-gamma aminobutyric acid + 2 H+ + NADH  (cytosol)
   Genes: BC60_RS15605 or (BC60_RS05870 or WP_000799956.1)

36. methylthioadenosine nucleosidase, EC 3.2.2.16
   5-Methylthioadenosine + H2O → 5-Methylthio-D-ribose + Adenine  (cytosol)
   Genes: BC60_RS00235 and BC60_RS00235

37. L-ProlineNADP+ 5-oxidoreductase, EC 1.5.1.2
   NADP+ + L-proline ⇌ 1-Pyrroline-5-carboxylate + 2 H+ + NADPH  (cytosol)
   Genes: WP_001301911.1 or BC60_RS23065

38. L-ProlineNAD+ 5-Oxidoreductase, EC 1.5.1.2, 1.5.99.8
   NAD+ + L-proline → 1-Pyrroline-5-carboxylate + 2 H+ + NADH  (cytosol)
   Genes: BC60_RS23065 or WP_001301911.1

39. Proline Dehydrogenase, EC 1.5.-.-, 1.5.99.8
   FAD + L-proline → 1-Pyrroline-5-carboxylate + FADH2 + H+  (cytosol)
   Genes: BC60_RS19355

40. Proline dehydrogenase (trans-4-Hydroxy-L-proline), EC 1.5.99.8
   trans-4-hydroxy-L-proline + FAD ⇌ L-1-Pyrroline-3-hydroxy-5-carboxylate + FADH2 + H+  (cytosol)
   Genes: BC60_RS19355

41. Glutathionylspermidine amidase, EC 3.5.1.78
   Glutathionylspermidine + H2O → Reduced glutathione + Spermidine  (cytosol)
   Genes: BC60_RS07955

42. Glutathionylspermidine synthetase, EC 6.3.1.8
   ATP + Reduced glutathione + Spermidine → ADP + Glutathionylspermidine + H+ + phosphate  (cytosol)
   Genes: BC60_RS07955

43. Spermidine acetyltransferase, EC 2.3.1.57
   Acetyl-CoA + Spermidine → N(1)-acetylspermidinium(2+) + CoA + H+  (cytosol)
   Genes: BC60_RS15140 or WP_001138581.1

44. Spermidine acetyltransferase (N8), EC 2.3.1.57, 2.6.1.29
   Acetyl-CoA + Spermidine → CoA + H+ + N(8)-acetylspermidinium(2+)  (cytosol)
   Genes: BC60_RS15140 or WP_001138581.1

Genes: BC60_RS22920, BC60_RS23290, WP_001301830.1, BC60_RS02885, WP_001295507.1, BC60_RS08230, WP_000087269.1, WP_000098609.1, BC60_RS10770, BC60_RS16585, WP_001286573.1, BC60_RS06200, BC60_RS00425, WP_000105566.1, BC60_RS08220, BC60_RS21600, BC60_RS21605, BC60_RS24275, BC60_RS24070, BC60_RS20825, BC60_RS10775, BC60_RS00960, BC60_RS02945, BC60_RS02295, BC60_RS08210, WP_000978640.1, WP_001295380.1, BC60_RS03480, BC60_RS11290, WP_000989419.1, BC60_RS14355, WP_000661633.1, WP_000855395.1, BC60_RS22380, WP_000038002.1, BC60_RS23370, BC60_RS15465, WP_001176295.1, BC60_RS13840, BC60_RS20290, BC60_RS23955, BC60_RS15605, BC60_RS05870, WP_000799956.1, WP_001285288.1, BC60_RS23960, WP_001301837.1, BC60_RS07355, BC60_RS07955, WP_000096047.1, BC60_RS00235, WP_001301911.1, BC60_RS23065, BC60_RS19355, WP_001301705.1, BC60_RS02985, WP_001297164.1, BC60_RS07555, BC60_RS14365, WP_000995025.1, WP_000368529.1, BC60_RS14370, BC60_RS14360, BC60_RS14350, BC60_RS15140, WP_001138581.1, BC60_RS19090, BC60_RS19080, BC60_RS19085, BC60_RS19075, WP_000966485.1, WP_001021389.1, BC60_RS19065, WP_001142971.1, BC60_RS19070